One subsystem of 32021.6 (emmamglass/Bacterial_Pathogens_GENRE_Database), a genome-scale metabolic model of Campylobacter jejuni subsp. doylei: 11 reactions and 11 genes.
The model file names no subsystems; reactions are grouped by the subsystem or pathway that their identifiers have in BiGG, VMH, KEGG or MetaCyc, so a group may be only a fragment of its pathway.
The model names genes by KEGG entries, such as cjd:JJD26997_1950. These are probably homologs, not this organism's own genes.

1. Phosphoribosyladenosine Triphosphate:Pyrophosphate Phosphoribosyltransferase, EC 2.4.2.17
   ATP + PRPP => PPi + H+ + Phosphoribosyl-ATP  (cytosol)
   Genes: cjd:JJD26997_1950

2. Phosphoribosyl-Atp Pyrophosphatase, EC 3.6.1.31
   Phosphoribosyl-ATP + H2O => Phosphoribosyl-AMP + PPi + 2 H+  (cytosol)
   Genes: cjd:JJD26997_1958

3. 1-(5-phospho-D-ribosyl)-AMP 1,6-hydrolase, EC 3.5.4.19
   H2O + Phosphoribosyl-AMP <=> phosphoribosylformiminoaicar-phosphate  (cytosol)
   Genes: cjd:JJD26997_1958

4. 1-(5-Phosphoribosyl)-5-[(5-Phosphoribosylamino)Methylideneamino]Imidazole-4-Carboxamide Ketol-Isomerase, EC 5.3.1.16
   phosphoribosylformiminoaicar-phosphate <=> phosphoribulosylformimino-AICAR-phosphate  (cytosol)
   Genes: cjd:JJD26997_1956

5. GLUTAMIDOTRANS-RXN, EC 2.4.2.-, 4.1.3.-, 4.3.2.10
   L-Glutamine + phosphoribulosylformimino-AICAR-phosphate => D-erythro-imidazol-glycerol-phosphate + L-Glutamate + H+ + AICAR  (cytosol)
   Genes: cjd:JJD26997_0399 or cjd:JJD26997_1955 or cjd:JJD26997_0401 or cjd:JJD26997_1957

6. 5-Amino-2-oxopentanoate:2-oxoglutarate aminotransferase, EC 2.6.1.9
   imidazole acetol-phosphate + L-Glutamate <=> L-histidinol-phosphate + 2-Oxoglutarate  (cytosol)
   Genes: cjd:JJD26997_1646

7. HISTIDPHOS-RXN, EC 3.1.3.15
   H2O + L-histidinol-phosphate => Phosphate + L-Histidinol  (cytosol)
   Genes: cjd:JJD26997_1952

8. Histidinol dehydrogenase, EC 1.1.1.23
   L-Histidinol + NAD <=> NADH + H+ + L-Histidinal  (cytosol)
   Genes: cjd:JJD26997_1951 or tpi:TREPR_3204

9. Histidinal dehydrogenase, EC 1.1.1.23
   L-Histidinal + H2O + NAD <=> NADH + 2 H+ + L-Histidine  (cytosol)
   Genes: cjd:JJD26997_1951 or tpi:TREPR_3204

10. L-Histidine Carboxy-Lyase (Histamine-Forming), EC 4.1.1.22, 4.1.1.28
   H+ + L-Histidine => Histamine + CO2  (cytosol)

11. D-erythro-1-(Imidazol-4-yl)glycerol 3-phosphate hydro-lyase, EC 4.2.1.19
   D-erythro-imidazol-glycerol-phosphate => H2O + imidazole acetol-phosphate  (cytosol)
   Genes: cjd:JJD26997_1952

Subsystem: Histidine metabolism